EMBL GEMs Buchnera aphidicola BCc: Glycolysis / Gluconeogenesis
Organism: Buchnera aphidicola BCc
10 reactions and 12 genes.
The model file names no subsystems; reactions are grouped by the subsystem or pathway that their identifiers have in BiGG, VMH, KEGG or MetaCyc, so a group may be only a fragment of its pathway.

1. Enolase (ENO), EC 4.2.1.11
   D-Glycerate 2-phosphate ⇌ H2O + Phosphoenolpyruvate  (cytosol)
   Genes: WP_011672645.1

2. Pyruvate kinase (PYK), EC 2.7.1.40
   ADP + H+ + Phosphoenolpyruvate → ATP + Pyruvate  (cytosol)
   Genes: WP_011672589.1

3. Pyruvate dehydrogenase (PDH), EC 2.3.1.12
   CoA + NAD+ + Pyruvate → Acetyl-CoA + CO2 + NADH  (cytosol)
   Genes: WP_011672526.1 and WP_011672527.1 and WP_011672528.1

4. Glucose-6-phosphate isomerase (PGI), EC 5.3.1.9
   D-Glucose 6-phosphate ⇌ D-Fructose 6-phosphate  (cytosol)
   Genes: WP_011672742.1

5. Phosphofructokinase (PFK), EC 2.7.1.11
   ATP + D-Fructose 6-phosphate → ADP + D-Fructose 1,6-bisphosphate + H+  (cytosol)
   Genes: WP_011672578.1

6. Fructose-bisphosphate aldolase (FBA), EC 4.1.2.13
   D-Fructose 1,6-bisphosphate ⇌ Dihydroxyacetone phosphate + Glyceraldehyde 3-phosphate  (cytosol)
   Genes: WP_011672660.1

7. Triose-phosphate isomerase (TPI), EC 5.3.1.1
   Dihydroxyacetone phosphate ⇌ Glyceraldehyde 3-phosphate  (cytosol)
   Genes: WP_011672579.1

8. Glyceraldehyde-3-phosphate dehydrogenase (GAPD), EC 1.2.1.59
   Glyceraldehyde 3-phosphate + NAD+ + Phosphate ⇌ 3-Phospho-D-glyceroyl phosphate + H+ + NADH  (cytosol)
   Genes: WP_011672572.1

9. Phosphoglycerate kinase (PGK), EC 2.7.2.3
   3-Phospho-D-glycerate + ATP ⇌ 3-Phospho-D-glyceroyl phosphate + ADP  (cytosol)
   Genes: WP_011672659.1

10. Phosphoglycerate mutase (PGM), EC 5.4.2.12
   D-Glycerate 2-phosphate ⇌ 3-Phospho-D-glycerate  (cytosol)
   Genes: WP_011672577.1

Genes: WP_011672645.1, WP_011672660.1, WP_011672572.1, WP_011672526.1, WP_011672527.1, WP_011672528.1, WP_011672578.1, WP_011672742.1, WP_011672659.1, WP_011672577.1, WP_011672589.1, WP_011672579.1